One subsystem of Lactobacillus fermentum strain MTCC 25067 (Tjmoutinho/Lactobacillus), a genome-scale metabolic model of Limosilactobacillus fermentum: 11 reactions and 6 genes.
The model file names no subsystems; reactions are grouped by the subsystem or pathway that their identifiers have in BiGG, VMH, KEGG or MetaCyc, so a group may be only a fragment of its pathway.

1. ATP:pantothenate 4'-phosphotransferase, EC 2.7.1.33
   ATP + PAN <=> ADP + H+ + 4-phosphopantothenate  (cytosol)
   Genes: 1613_._155_._peg_._1845 or 1613_._155_._peg_._1845

2. (R)-4'-Phosphopantothenate:L-cysteine ligase, EC 6.3.2.5
   CTP + L-Cysteine + 4-phosphopantothenate => PPi + CMP + 2 H+ + (R)-4'-Phosphopantothenoyl-L-cysteine  (cytosol)
   Genes: 1613_._155_._peg_._1333

3. ATP:pantothenate 4'-phosphotransferase, EC 2.7.1.33
   ATP + N-Pantothenoylcysteine <=> ADP + H+ + (R)-4'-Phosphopantothenoyl-L-cysteine  (cytosol)
   Genes: 1613_._155_._peg_._1845

4. N-[(R)-4'-Phosphopantothenoyl]-L-cysteine carboxy-lyase, EC 4.1.1.36
   H+ + (R)-4'-Phosphopantothenoyl-L-cysteine => CO2 + Phosphopantetheine  (cytosol)
   Genes: 1613_._155_._peg_._1333 and 1613_._155_._peg_._1333

5. ATP:pantetheine-4'-phosphate adenylyltransferase, EC 2.7.7.3
   ATP + Phosphopantetheine <=> PPi + Dephospho-CoA  (cytosol)
   Genes: 1613_._155_._peg_._665

6. ATP:dephospho-CoA 3'-phosphotransferase, EC 2.7.1.24
   ATP + Dephospho-CoA => ADP + CoA + H+  (cytosol)
   Genes: 1613_._155_._peg_._1417

7. ATP:pantothenate 4'-phosphotransferase, EC 2.7.1.33, 2.7.1.34
   ATP + Pantetheine <=> ADP + H+ + Phosphopantetheine  (cytosol)
   Genes: 1613_._155_._peg_._1845

8. (R)-4'-Phosphopantothenate:L-cysteine ligase, EC 6.3.2.5, 6.3.2.51
   ATP + L-Cysteine + 4-phosphopantothenate => PPi + AMP + 2 H+ + (R)-4'-Phosphopantothenoyl-L-cysteine  (cytosol)
   Genes: 1613_._155_._peg_._1333

9. (R)-Pantoate:NADP+ 2-oxidoreductase, EC 1.1.1.169
   NADP + Pantoate <=> NADPH + H+ + 2-Dehydropantoate  (cytosol)
   Genes: 1613_._155_._peg_._382 or 1613_._155_._peg_._382

10. 5,10-Methylenetetrahydrofolate:3-methyl-2-oxobutanoate hydroxymethyltransferase, EC 2.1.2.11
   H2O + 3-Methyl-2-oxobutanoate + 5-10-Methylenetetrahydrofolate <=> Tetrahydrofolate + 2-Dehydropantoate  (cytosol)
   Genes: 1613_._155_._peg_._162

11. CoA:apo-[acyl-carrier-protein] pantetheinephosphotransferase, EC 2.7.8.-, 2.7.8.7
   CoA + apo-ACP => Adenosine 3-5-bisphosphate + ACP  (cytosol)

Subsystem: Pantothenate and CoA biosynthesis